SRR9205536.asm1 (Gibbons-Lab/2021_microbiome_course_data): Histidine metabolism
Organism: an organism or community that the file does not name
21 reactions and 15 genes.
The model file names no subsystems; reactions are grouped by the subsystem or pathway that their identifiers have in BiGG, VMH, KEGG or MetaCyc, so a group may be only a fragment of its pathway.

- Allantoate + H2O <-> (-)-Ureidoglycolate + Urea in the cytosol. Allantoate amidinohydrolase  reversible (EC 3.5.3.4), no gene assigned. Rhea 11016, 11017; KEGG R02422; MetaNetX MNXR95767.
- N-Formyl-L-glutamate + H2O -> Formate + L-Glutamate + H+ in the cytosol. N-Formyl-L-glutamate amidohydrolase (EC 3.5.1.68), no gene assigned. Rhea 12476, 12477; KEGG R00525; MetaNetX MNXR101945.
- L-Glutamate + 3-(Imidazol-4-yl)-2-oxopropyl phosphate -> 2-Oxoglutarate + L-Histidinol phosphate in the cytosol. Histidinol-phosphate transaminase (EC 2.6.1.9), encoded by k141_49_30. Rhea 23744, 23745; KEGG R03243; MetaNetX MNXR95852.
- H2O + L-Histidinol phosphate -> L-Histidinol + Phosphate in the cytosol. Histidinol-phosphatase (EC 3.1.3.15), encoded by k141_49_31 or k141_53_234. Rhea 14465, 14466; KEGG R03013; MetaNetX MNXR100642.
- H2O + L-Histidinol + 2 Nicotinamide adenine dinucleotide -> 3 H+ + L-Histidine + 2 Nicotinamide adenine dinucleotide - reduced in the cytosol. Histidinol dehydrogenase, cytosol (EC 1.1.1.23), encoded by k141_49_29. Rhea 20641, 20642; KEGG R01158; MetaNetX MNXR100587.
- L-Histidine -> Ammonium + Urocanate in the cytosol. Histidase r (EC 4.3.1.3), encoded by k141_31_15. Rhea 21232, 21233; KEGG R01168; MetaNetX MNXR100639.
- H2O + Urocanate -> 4-Imidazolone-5-propanoate in the cytosol. Urocanase (EC 4.2.1.49), encoded by k141_31_14. Rhea 13101, 13102; KEGG R02914; MetaNetX MNXR105150.
- 4-Imidazolone-5-propanoate + H2O -> N-Formimino-L-glutamate in the cytosol. 4 Imidazolone 5 propanoate propionase, encoded by k141_31_16. MetaNetX MNXR95027.
- H2O + N-Formimino-L-glutamate -> Formamide + L-Glutamate in the cytosol. N Formimino L glutamate formiminohydrolase, no gene assigned. MetaNetX MNXR101943.
- 4-Imidazolone-5-propanoate + H2O -> N-Formimidoyl-L-glutamate in the cytosol. Imidazolonepropionase (EC 3.5.2.7), encoded by k141_31_16. Rhea 23660, 23661; KEGG R02288; MetaNetX MNXR100896.
- N-Formimidoyl-L-glutamate + 5,6,7,8-Tetrahydrofolate -> 5-Formiminotetrahydrofolate + L-Glutamate in the cytosol. Formimidoyltransferase cyclodeaminase (EC 2.1.2.5, 4.3.1.4), encoded by k141_31_13. Rhea 15097, 15098; KEGG R02287; MetaNetX MNXR100281.
- H2O + L-Histidinol + 2 Nicotinamide adenine dinucleotide -> 3 H+ + L-Histidine + 2 Nicotinamide adenine dinucleotide - reduced in the cytosol. Histidinol dehydrogenase (EC 1.1.1.23), encoded by k141_49_29. Rhea 20641, 20642; KEGG R01158; MetaNetX MNXR100587.
- L-Histidinol + Nicotinamide adenine dinucleotide <-> H+ + L-histidinal + Nicotinamide adenine dinucleotide - reduced in the cytosol. Histidinol dehydrogenase step (Histidinal forming), encoded by k141_49_29.
- H2O + L-histidinal + Nicotinamide adenine dinucleotide -> 2 H+ + L-Histidine + Nicotinamide adenine dinucleotide - reduced in the cytosol. Histidinol dehydrogenase (histidine forming), encoded by k141_49_29.
- ATP + Alpha-D-Ribose 5-phosphate <-> AMP + H+ + 5-Phospho-alpha-D-ribose 1-diphosphate in the cytosol. Phosphoribosylpyrophosphate synthetase (EC 2.7.6.1), encoded by k141_47_34. MetaNetX MNXR103215.
- ATP + 5-Phospho-alpha-D-ribose 1-diphosphate -> Diphosphate + 1-(5-Phosphoribosyl)-ATP in the cytosol. ATP phosphoribosyltransferase (EC 2.4.2.17), encoded by k141_49_28. Rhea 18473, 18474; KEGG R01071; MetaNetX MNXR96132.
- H2O + 1-(5-Phosphoribosyl)-ATP -> H+ + Diphosphate + 1-(5-Phosphoribosyl)-AMP in the cytosol. Phosphoribosyl-ATP pyrophosphatase (EC 3.6.1.31), encoded by k141_49_29 or k141_49_35 or k141_53_190. Rhea 22828, 22829; KEGG R04035; MetaNetX MNXR103155.
- H2O + 1-(5-Phosphoribosyl)-AMP -> 1-(5-Phosphoribosyl)-5-[(5-phosphoribosylamino)methylideneamino]imidazole-4-carboxamide in the cytosol. Phosphoribosyl-AMP cyclohydrolase (EC 3.5.4.19), encoded by k141_49_29 or k141_49_35. Rhea 20049, 20050; KEGG R04037; MetaNetX MNXR103154.
- 1-(5-Phosphoribosyl)-5-[(5-phosphoribosylamino)methylideneamino]imidazole-4-carboxamide <-> 5-[(5-phospho-1-deoxyribulos-1-ylamino)methylideneamino]-1-(5-phosphoribosyl)imidazole-4-carboxamide in the cytosol. 1-(5-phosphoribosyl)-5-[(5-phosphoribosylamino)methylideneamino)imidazole-4-carboxamide isomerase (EC 5.3.1.16), encoded by k141_49_33 or k141_49_34. Rhea 15469, 15470; KEGG R04640; MetaNetX MNXR103169.
- L-Glutamine + 5-[(5-phospho-1-deoxyribulos-1-ylamino)methylideneamino]-1-(5-phosphoribosyl)imidazole-4-carboxamide -> 5-Amino-1-(5-Phospho-D-ribosyl)imidazole-4-carboxamide + D-erythro-1-(Imidazol-4-yl)glycerol 3-phosphate + L-Glutamate + H+ in the cytosol. Imidazole-glycerol-3-phosphate synthase (EC 2.4.2.-, 4.1.3.-), encoded by k141_49_32 or k141_49_34 or (k141_49_32 and k141_49_34). Rhea 24793, 24794; KEGG R04558; MetaNetX MNXR100811.
- D-erythro-1-(Imidazol-4-yl)glycerol 3-phosphate -> H2O + 3-(Imidazol-4-yl)-2-oxopropyl phosphate in the cytosol. Imidazoleglycerol-phosphate dehydratase (EC 4.2.1.19), encoded by k141_49_31. Rhea 11040, 11041; KEGG R03457; MetaNetX MNXR100813.